A KEGG organism pathway
Organism: Bacillus sonorensis (Prokaryotes > Bacteria > Bacilli > Bacillus)
Projected from a reference pathway through KEGG orthologs, so not all of it need apply to this organism.

Reactions
Catechol => 2-Hydroxymuconate semialdehyde. Catechol + Oxygen <=> 2-Hydroxymuconate semialdehyde (R00816, EC 1.13.11.2). Catalysed by catechol 2,3-dioxygenase: catE (S101395_01053).
2-Hydroxymuconate semialdehyde => 2-Hydroxymuconate. 2-Hydroxymuconate semialdehyde + NAD+ + H2O <=> 2-Hydroxymuconate + NADH + H+ (R02762, EC 1.2.1.85). Catalysed by aminomuconate-semialdehyde/2-hydroxymuconate-6-semialdehyde dehydrogenase: dmpC (S101395_00391).
2-Hydroxymuconate <=> gamma-Oxalocrotonate (R03966, EC 5.3.2.6). Catalysed by 4-oxalocrotonate tautomerase: praC (S101395_00393), S101395_00404.
gamma-Oxalocrotonate => 2-Hydroxy-2,4-pentadienoate. gamma-Oxalocrotonate <=> 2-Hydroxy-2,4-pentadienoate + CO2 (R02602, EC 4.1.1.77). Catalysed by 2-oxo-3-hexenedioate decarboxylase: dmpH (S101395_00392).
Acetaldehyde => Acetyl-CoA. Acetaldehyde + CoA + NAD+ <=> Acetyl-CoA + NADH + H+ (R00228, EC 1.2.1.10). Catalysed by acetaldehyde dehydrogenase / alcohol dehydrogenase: adhE (S101395_05007).
4-Methylcatechol => 2-Hydroxy-5-methyl-cis,cis-muconic semialdehyde. 4-Methylcatechol + Oxygen <=> 2-Hydroxy-5-methyl-cis,cis-muconic semialdehyde (R05295, EC 1.13.11.2). Catalysed by catechol 2,3-dioxygenase: catE.
2-Hydroxy-5-methyl-cis,cis-muconic semialdehyde => 2-Hydroxy-5-methyl-cis,cis-muconate. 2-Hydroxy-5-methyl-cis,cis-muconic semialdehyde + NAD+ + H2O <=> 2-Hydroxy-5-methyl-cis,cis-muconate + NADH + H+ (R05353, EC 1.2.1.85). Catalysed by aminomuconate-semialdehyde/2-hydroxymuconate-6-semialdehyde dehydrogenase: dmpC.
2-Hydroxy-5-methyl-cis,cis-muconate <=> 2-Oxo-5-methyl-cis-muconate (R05389, EC 5.3.2.6). Catalysed by 4-oxalocrotonate tautomerase: praC, S101395_00404.
2-Oxo-5-methyl-cis-muconate => 2-Hydroxy-cis-hex-2,4-dienoate. 2-Oxo-5-methyl-cis-muconate <=> 2-Hydroxy-cis-hex-2,4-dienoate + CO2 (R05374, EC 4.1.1.77). Catalysed by 2-oxo-3-hexenedioate decarboxylase: dmpH.
3,4-Dihydroxyphenylacetate => 2-Hydroxy-5-carboxymethylmuconate semialdehyde. 3,4-Dihydroxyphenylacetate + Oxygen <=> 2-Hydroxy-5-carboxymethylmuconate semialdehyde (R03303, EC 1.13.11.15). Catalysed by 3,4-dihydroxyphenylacetate 2,3-dioxygenase: hpaD (S101395_00394).
4-Hydroxybenzoate => 3,4-Dihydroxybenzoate. 4-Hydroxybenzoate + Oxygen + NADPH + H+ <=> 3,4-Dihydroxybenzoate + NADP+ + H2O (R01298, EC 1.14.13.2). Catalysed by p-hydroxybenzoate 3-monooxygenase: pobA (S101395_00396).
2,3-Dihydroxytoluene => 2-Hydroxy-6-keto-2,4-heptadienoate. 2,3-Dihydroxytoluene + Oxygen <=> 2-Hydroxy-6-keto-2,4-heptadienoate (R04089, EC 1.13.11.2). Catalysed by catechol 2,3-dioxygenase: catE.
Phenol => 4-Hydroxybenzoate. 4-Hydroxybenzoate <=> Phenol + CO2 (R01238, EC 4.1.1.61). Catalysed by vanillate/4-hydroxybenzoate decarboxylase subunit C: ubiD (S101395_04598); flavin prenyltransferase: ubiX (S101395_04599); vanillate/4-hydroxybenzoate decarboxylase subunit D: S101395_04597.
3-Vinylcatechol => 2-Hydroxy-6-oxoocta-2,4,7-trienoate. 3-Vinylcatechol + Oxygen <=> 2-Hydroxy-6-oxoocta-2,4,7-trienoate (R05404, EC 1.13.11.2). Catalysed by catechol 2,3-dioxygenase: catE.
1-Hydroxymethylnaphthalene => 1-Naphthaldehyde. 1-Hydroxymethylnaphthalene + NAD+ <=> 1-Naphthaldehyde + NADH + H+ (R06917, EC 1.1.1.1). Catalysed by S-(hydroxymethyl)glutathione dehydrogenase / alcohol dehydrogenase: frmA (S101395_00568); acetaldehyde dehydrogenase / alcohol dehydrogenase: adhE; alcohol dehydrogenase, propanol-preferring: adhP (S101395_02653).
(2-Naphthyl)methanol => 2-Naphthaldehyde. (2-Naphthyl)methanol + NAD+ <=> 2-Naphthaldehyde + NADH + H+ (R06927, EC 1.1.1.1). Catalysed by S-(hydroxymethyl)glutathione dehydrogenase / alcohol dehydrogenase: frmA; acetaldehyde dehydrogenase / alcohol dehydrogenase: adhE; alcohol dehydrogenase, propanol-preferring: adhP.

This pathway is Degradation of aromatic compounds - Bacillus sonorensis.
KEGG pathway bson01220
Class: Pathway map

Microorganisms are known to be capable of degrading diverse chemical substances including man-made chemicals in the environment that are mostly aromatic compounds. This diagram illustrates combination patterns of reaction modules for biodegradation of aromatic compounds, consisting of three main types of ring dihydroxylation modules, followed by meta- or ortho-cleavage modules, together with an optional preprocessing module for converting methyl group to carboxyl group on the aromatic ring.
